One subsystem of filtered-Reactions.tbl (DriesClose/Validation-PaRMMoSaHN), a genome-scale metabolic model of an organism or community that the file does not name: 3 reactions and 29 genes.

reaction | equation | compartment | EC | gene rule | PMID
ATP phosphohydrolase (protein-secreting) | H2O + ATP -> Phosphate + H+ + ADP | cytosol | 7.1.2.2, 3.6.3.14 | (KDHFCO_10065 and KDHFCO_10075) or KDHFCO_01420 or KDHFCO_01425 or KDHFCO_01725 or KDHFCO_01730 or KDHFCO_06260 or KDHFCO_06265 or KDHFCO_06510 or KDHFCO_08035 or KDHFCO_08250 or KDHFCO_08415 or KDHFCO_09605 or KDHFCO_09630 or KDHFCO_09810 or KDHFCO_09815 or KDHFCO_10050 or KDHFCO_10265 | -
phosphate-transporting ATPase | H2O [cytosol] + ATP [cytosol] + Phosphate [extracellular space] -> 2 Phosphate [cytosol] + H+ [cytosol] + ADP [cytosol] | several | 3.6.3.27, 3.A.1.7.-, 7.3.2.1 | KDHFCO_01655 or KDHFCO_02320 or KDHFCO_06960 or KDHFCO_08250 or KDHFCO_09810 or KDHFCO_09815 or KDHFCO_10050 or KDHFCO_10265 or KDHFCO_13210 | -
ATP phosphohydrolase (ferric-ion-transporting) | H2O [cytosol] + ATP [cytosol] + fe3 [extracellular space] -> Phosphate [cytosol] + H+ [cytosol] + ADP [cytosol] + fe3 [cytosol] | several | 3.6.3.30, 7.2.2.e | KDHFCO_01425 or KDHFCO_01655 or KDHFCO_01835 or KDHFCO_01845 or KDHFCO_02320 or KDHFCO_05940 or KDHFCO_05945 or KDHFCO_05950 or KDHFCO_06510 or KDHFCO_06960 or KDHFCO_08090 or KDHFCO_08985 | -

Genes: KDHFCO_10065, KDHFCO_10075, KDHFCO_01420, KDHFCO_01425, KDHFCO_01725, KDHFCO_01730, KDHFCO_06260, KDHFCO_06265, KDHFCO_06510, KDHFCO_08035, KDHFCO_08250, KDHFCO_08415, KDHFCO_09605, KDHFCO_09630, KDHFCO_09810, KDHFCO_09815, KDHFCO_10050, KDHFCO_10265, KDHFCO_01655, KDHFCO_02320, KDHFCO_06960, KDHFCO_13210, KDHFCO_01835, KDHFCO_01845, KDHFCO_05940, KDHFCO_05945, KDHFCO_05950, KDHFCO_08090, KDHFCO_08985

Subsystem: arsenate detoxification I